# Acarbose and validamycin biosynthesis - Selenomonas sp. oral taxon 478
KEGG pathway sele00525
Organism: Selenomonas sp. oral taxon 478 (Prokaryotes > Bacteria > other Bacillota > Selenomonas)
The steps and any description are KEGG's general ones. This genome's genes are matched to them by orthology.
Class: Metabolism > Biosynthesis of other secondary metabolites

Reactions
D-Glucose 1-phosphate => dTDP-glucose. dTTP + D-Glucose 1-phosphate <=> Diphosphate + dTDP-glucose (R02328, EC 2.7.7.24). Catalysed by glucose-1-phosphate thymidylyltransferase: ADJ74_00745.
dTDP-glucose => dTDP-4-oxo-6-deoxy-D-glucose. dTDP-glucose <=> dTDP-4-oxo-6-deoxy-D-glucose + H2O (R06513, EC 4.2.1.46). Catalysed by dTDP-glucose 4,6-dehydratase: ADJ74_08330.
